A KEGG organism pathway
Organism: Mesorhizobium sp. AR10 (Prokaryotes > Bacteria > Alphaproteobacteria > Mesorhizobium)
Projected from a reference pathway through KEGG orthologs, so not all of it need apply to this organism.
Only part of this genome's gene assignments is listed here.

Reaction sequence 1
Step 1: Propanoyl-CoA => (S)-Methylmalonyl-CoA. ATP + Propanoyl-CoA + HCO3- <=> ADP + Orthophosphate + (S)-Methylmalonyl-CoA (R01859, EC 6.4.1.3). Catalysed by propionyl-CoA carboxylase alpha subunit: LHFGNBLO_003657.
Step 2: (S)-Methylmalonyl-CoA <=> (R)-Methylmalonyl-CoA. (R)-Methylmalonyl-CoA <=> (S)-Methylmalonyl-CoA (R02765, EC 5.1.99.1). Catalysed by methylmalonyl-CoA/ethylmalonyl-CoA epimerase: mce (LHFGNBLO_003296).
Step 3: (R)-Methylmalonyl-CoA <=> Succinyl-CoA (R00833, EC 5.4.99.2). Catalysed by methylmalonyl-CoA mutase: LHFGNBLO_006536.

Further reactions
Propenoyl-CoA <=> 3-Hydroxypropionyl-CoA. 3-Hydroxypropionyl-CoA <=> Propenoyl-CoA + H2O (R03045, EC 4.2.1.17). Catalysed by enoyl-CoA hydratase: LHFGNBLO_000270; 3-hydroxyacyl-CoA dehydrogenase / enoyl-CoA hydratase / 3-hydroxybutyryl-CoA epimerase: LHFGNBLO_000235.
(Z)-But-2-ene-1,2,3-tricarboxylate <=> (2S,3R)-3-Hydroxybutane-1,2,3-tricarboxylate. (2S,3R)-3-Hydroxybutane-1,2,3-tricarboxylate <=> (Z)-But-2-ene-1,2,3-tricarboxylate + H2O (R04425, EC 4.2.1.99). Catalysed by aconitate hydratase A / 2-methylisocitrate dehydratase: acnA (LHFGNBLO_001121).
(2S,3R)-3-Hydroxybutane-1,2,3-tricarboxylate <=> Succinate. (2S,3R)-3-Hydroxybutane-1,2,3-tricarboxylate <=> Pyruvate + Succinate (R00409, EC 4.1.3.30). Catalysed by isocitrate/methylisocitrate lyase: aceA (LHFGNBLO_005898).
Propanoyl-CoA <=> Propionyladenylate. Propionyladenylate + CoA <=> AMP + Propanoyl-CoA (R00926, EC 6.2.1.1). Catalysed by acetyl-CoA synthetase: acs (LHFGNBLO_001301).
Propionyladenylate <=> Propanoate. ATP + Propanoate <=> Diphosphate + Propionyladenylate (R01354, EC 6.2.1.1). Catalysed by acetyl-CoA synthetase: acs.
Propanoate <=> Propanoyl-CoA. ATP + Propanoate + CoA <=> ADP + Orthophosphate + Propanoyl-CoA (R00920, EC 6.2.1.13). Catalysed by acetate---CoA ligase (ADP-forming): LHFGNBLO_006620.
Thiamin diphosphate + 2-Oxobutanoate => 2-(alpha-Hydroxypropyl)thiamine diphosphate. 2-Oxobutanoate + Thiamin diphosphate <=> 2-(alpha-Hydroxypropyl)thiamine diphosphate + CO2 (R10996, EC 1.2.4.4). Catalysed by 2-oxoisovalerate dehydrogenase E1 component subunit beta: LHFGNBLO_001048.
2-(alpha-Hydroxypropyl)thiamine diphosphate + Enzyme N6-(lipoyl)lysine <=> Enzyme N6-(S-propyldihydrolipoyl)lysine + Thiamin diphosphate (R10997, EC 1.2.4.4). Catalysed by 2-oxoisovalerate dehydrogenase E1 component subunit beta: LHFGNBLO_001048.
Enzyme N6-(dihydrolipoyl)lysine => Enzyme N6-(lipoyl)lysine. Enzyme N6-(dihydrolipoyl)lysine + NAD+ <=> Enzyme N6-(lipoyl)lysine + NADH + H+ (R07618, EC 1.8.1.4). Catalysed by dihydrolipoyl dehydrogenase: lpdA (LHFGNBLO_001050), lpdA (LHFGNBLO_001151).
Propanoate <=> Propanoyl-CoA. Acetyl-CoA + Propanoate <=> Acetate + Propanoyl-CoA (R00928, EC 2.8.3.1). Catalysed by propionate CoA-transferase: LHFGNBLO_002135.
3-Oxopropanoate <=> beta-Alanine. L-Alanine + 3-Oxopropanoate <=> Pyruvate + beta-Alanine (R00907, EC 2.6.1.18). Catalysed by beta-alanine--pyruvate transaminase: LHFGNBLO_003078.
Acetyl-CoA => Malonyl-CoA. ATP + Acetyl-CoA + HCO3- <=> ADP + Orthophosphate + Malonyl-CoA (R00742, EC 6.4.1.2). Catalysed by acetyl-CoA carboxylase, biotin carboxylase subunit: accC (LHFGNBLO_003759); acetyl-CoA carboxylase carboxyl transferase subunit beta: accD (LHFGNBLO_000818); acetyl-CoA carboxylase biotin carboxyl carrier protein: accB (LHFGNBLO_003760).
Succinate <=> Succinyl-CoA. ATP + Succinate + CoA <=> ADP + Orthophosphate + Succinyl-CoA (R00405, EC 6.2.1.5). Catalysed by succinyl-CoA synthetase alpha subunit: sucD (LHFGNBLO_001145); succinyl-CoA synthetase beta subunit: sucC (LHFGNBLO_001143).
(S)-Lactate <=> Lactoyl-CoA. Lactoyl-CoA + Propanoate <=> (S)-Lactate + Propanoyl-CoA (R01449, EC 2.8.3.1). Catalysed by propionate CoA-transferase: LHFGNBLO_002135.

Name of this pathway: Propanoate metabolism - Mesorhizobium sp. AR10
KEGG pathway mesu00640
Class: Metabolism > Carbohydrate metabolism
